One carbon pool by folate in Zea mays
Subsystem of all_models_refined (auz107/DS_Lab), a genome-scale metabolic model of Zea mays. It holds 9 reactions and 16 genes.
The model file names no subsystems; reactions are grouped by the subsystem or pathway that their identifiers have in BiGG, VMH, KEGG or MetaCyc, so a group may be only a fragment of its pathway.

- 3 H+ + NADH + Folate -> NAD+ + Tetrahydrofolate in the cytosol. 5,6,7,8-Tetrahydrofolate:NAD+ oxidoreductase, encoded by LOC542492 [GRMZM2G152757].
- H2O + NADP+ + 10-Formyltetrahydrofolate <-> H+ + CO2 + NADPH + Tetrahydrofolate in the cytosol. 10-formyltetrahydrofolate:NADP+ oxidoreductase, encoded by LOC100384028 [GRMZM2G055331].
- H2O + 5,10-Methenyltetrahydrofolate + 5'-Phosphoribosylglycinamide <-> 2 H+ + Tetrahydrofolate + 5'-Phosphoribosyl-N-formylglycinamide in the cytosol. rxn03005, encoded by LOC103647433 [GRMZM2G159125] and LOC100501678 [GRMZM2G133943] and LOC103630236 [GRMZM2G066485] and LOC100280155 [GRMZM2G061969] and LOC100501678 [GRMZM2G133943] and LOC100501678 [GRMZM2G133943] and LOC100280155 [GRMZM2G061969].
- 3 H+ + NADPH + Folate -> NADP+ + Tetrahydrofolate in the cytosol. 5,6,7,8-Tetrahydrofolate:NADP+ oxidoreductase, encoded by LOC100284704 [GRMZM2G102404] or LOC100280755 [GRMZM2G037379].
- NADP+ + 5,10-Methylenetetrahydrofolate <-> NADPH + 5,10-Methenyltetrahydrofolate in the cytosol. 5,10-methylenetetrahydrofolate:NADP+ oxidoreductase, encoded by LOC541648 [GRMZM2G181362].
- H+ + NADH + Folate -> NAD+ + Dihydrofolate in the cytosol. Dihydrofolate:NAD+ oxidoreductase, encoded by (LOC606466 [GRMZM2G152686] and LOC606466 [GRMZM2G152686] or (LOC542177 [GRMZM2G003883] and LOC542177 [GRMZM2G003883] and LOC100282820 [GRMZM2G004534] and LOC542177 [GRMZM2G003883] and LOC542177 [GRMZM2G003883] and LOC542177 [GRMZM2G003883] and LOC100283899 [GRMZM2G008714] and LOC542177 [GRMZM2G003883] and LOC100283452 [GRMZM2G150098]).
- H+ + NADH + Dihydrofolate -> NAD+ + Tetrahydrofolate in the cytosol. 5,6,7,8-Tetrahydrofolate:NAD+ oxidoreductase, encoded by LOC100283204 [GRMZM2G312839].
- H+ + NADPH + Dihydrofolate -> NADP+ + Tetrahydrofolate in the cytosol. 5,6,7,8-Tetrahydrofolate:NADP+ oxidoreductase, encoded by GRMZM2G178628.
- 10-Formyltetrahydrofolate + L-Methionyl-tRNA -> H+ + Tetrahydrofolate + N-Formylmethionyl-tRNA in the cytosol. 10-Formyltetrahydrofolate:L-methionyl-tRNA N-formyltransferase, no gene assigned.